One subsystem of S3_minglc_871_04-11-2021 (andreas-wagner-uzh/community-assembly-2022), a genome-scale metabolic model of an organism or community that the file does not name: 8 reactions.
The model file names no subsystems; reactions are grouped by the subsystem or pathway that their identifiers have in BiGG, VMH, KEGG or MetaCyc, so a group may be only a fragment of its pathway.

- S-Adenosyl-L-methionine + H+ + xtsn → S-Adenosyl-homocysteine + 7-Methylxanthosine in the cytosol. S-adenosyl-L-methionine:xanthosine N7-methyltransferase, no gene assigned.
- H2O + 7-Methylxanthosine → H+ + rib-D + 7-Methylxanthine in the cytosol. 7-methylxanthosine ribohydrolase, no gene assigned.
- S-Adenosyl-L-methionine + 7-Methylxanthine → S-Adenosyl-homocysteine + Paraxanthine in the cytosol. rxn07712, no gene assigned.
- S-Adenosyl-L-methionine + Paraxanthine → S-Adenosyl-homocysteine + Caffeine in the cytosol. S-adenosyl-L-methionine:1,7-dimethylxanthine N3-methyltransferase, no gene assigned.
- NADH + O2 + H+ + Caffeine → H2O + NAD + Formaldehyde + Theophylline in the cytosol. rxn07761, no gene assigned.
- NADH + O2 + H+ + Theophylline → H2O + NAD + Formaldehyde + 1-Methylxanthine in the cytosol. rxn07765, no gene assigned.
- NADPH + O2 + H+ + Theobromine → H2O + NADP + Formaldehyde + 3-Methylxanthine in the cytosol. rxn07754, no gene assigned.
- S-Adenosyl-L-methionine + Theobromine → S-Adenosyl-homocysteine + Caffeine in the cytosol. S-adenosyl-L-methionine:3,7-dimethylxanthine N1-methyltransferase, no gene assigned.

Subsystem: Caffeine metabolism